Streptomycin biosynthesis in Pseudomonas fluorescens
Subsystem of Pseudomonas_fluorescens_SBW25_SEED_model (auz107/DS_Lab), a genome-scale metabolic model of Pseudomonas fluorescens. It holds 7 reactions and 12 genes.
The model file names no subsystems; reactions are grouped by the subsystem or pathway that their identifiers have in BiGG, VMH, KEGG or MetaCyc, so a group may be only a fragment of its pathway.

1. dTTP:alpha-D-glucose-1-phosphate thymidylyltransferase (rxn01675_c0), EC 2.7.7.33
   TTP + Glucose-1-phosphate <-> dTDPglucose + PPi  (cytosol_0)
   Genes: kb|g.392.peg.4863

2. dTDPglucose 4,6-hydro-lyase (rxn01997_c0), EC 4.2.1.46
   dTDPglucose -> dTDP-4-oxo-6-deoxy-D-glucose + H2O  (cytosol_0)
   Genes: kb|g.392.peg.4143

3. dTDP-4-dehydro-6-deoxy-D-glucose 3,5-epimerase (rxn02000_c0), EC 5.1.3.13
   dTDP-4-oxo-6-deoxy-D-glucose <-> dTDP-4-oxo-L-rhamnose  (cytosol_0)
   Genes: kb|g.392.peg.4898

4. dTDP-6-deoxy-L-mannose:NADP+ 4-oxidoreductase (rxn02003_c0), EC 1.1.1.133
   NADP + dTDP-rhamnose <-> dTDP-4-oxo-L-rhamnose + H+ + NADPH  (cytosol_0)
   Genes: kb|g.392.peg.5429 or kb|g.392.peg.4644

5. 1D-myo-Inositol 3-phosphate phosphahydrolase (rxn00883_c0), EC 3.1.3.25
   Inositol 3-phosphate + H2O -> L-Inositol + H+ + Phosphate  (cytosol_0)
   Genes: kb|g.392.peg.4693

6. myo-Inositol:NAD+ 2-oxidoreductase (rxn00879_c0), EC 1.1.1.18
   L-Inositol + NAD <-> H+ + 2-Inosose + NADH  (cytosol_0)
   Genes: kb|g.392.peg.1820 or kb|g.392.peg.2186 or kb|g.392.peg.2803 or kb|g.392.peg.1767 or kb|g.392.peg.1667

7. ATP:D-glucose 6-phosphotransferase (rxn00216_c0), EC 2.7.1.1
   D-Glucose + ATP <-> D-glucose-6-phosphate + ADP  (cytosol_0)
   Genes: kb|g.392.peg.4226